Protein processing in endoplasmic reticulum - Dactylosporangium vinaceum NRRL B-16293
KEGG pathway dmat04141
Organism: Dactylosporangium vinaceum NRRL B-16293 (Prokaryotes > Bacteria > Actinomycetota > Dactylosporangium)
Projected from a reference pathway through KEGG orthologs, so not all of it need apply to this organism.
Class: Genetic Information Processing > Folding, sorting and degradation

Genes
  Dmats_29285: Hsp20/alpha crystallin family protein [K13993]
